One subsystem of AGORA2 Campylobacter jejuni subsp jejuni PT14, a genome-scale metabolic model of Campylobacter jejuni subsp jejuni PT14, version 2.01: 7 reactions and 8 genes.

- Formate + NAD+ => CO2 + NADH in the cytosol. Formate Dehydrogenase (EC 1.2.1.2), encoded by A911_RS07420.
- Formamide <=> hydrogen cyanide + H2O in the cytosol. Formamide hydro-lyase, encoded by A911_RS02405 or A911_RS02400.
- glycolaldehyde + H2O + NAD+ <=> glycolate + 2 H+ + NADH in the cytosol. Glycolaldehyde dehydrogenase (EC 1.2.1.21), encoded by A911_RS02435.
- glycolate + O2 => glyoxylate + Hydrogen peroxide in the cytosol. Glycolate oxidase (EC 1.1.3.15), encoded by A911_RS05990.
- glyoxylate + H2O + NAD+ => 2 H+ + NADH + oxalate(2-) in the cytosol. Glyoxylate Oxidase, encoded by WP_002888147.1.
- CoA + glyoxylate + NADP+ <=> NADPH + oxalyl-CoA in the cytosol. Glyoxylate:NADP+ oxidoreductase (CoA-oxalylating), encoded by WP_002851535.1 or WP_002803271.1.
- O2 + (S)-2-Hydroxy acid <=> 2-Oxocarboxylate + Hydrogen peroxide in the cytosol. (S)-2-Hydroxy-acid:oxygen 2-oxidoreductase, encoded by A911_RS05990.

Subsystem: Glyoxylate and dicarboxylate metabolism